Terpenoid backbone biosynthesis in Streptococcus pneumoniae serotype 14 (strain INV200)
Subsystem of Path2Models BMID000000142308, a genome-scale metabolic model of Streptococcus pneumoniae serotype 14 (strain INV200). It holds 12 reactions and 9 genes.
The model assigns no subsystems; reactions are grouped by the KEGG pathway of their KEGG reaction, so a group may be only a fragment of its pathway. Arrows are two-way because the pipeline did not curate directions.

reaction | equation | compartment | EC | gene rule | PMID
acetyl-CoA:acetoacetyl-CoA C-acetyltransferase (thioester-hydrolysing, carboxymethyl-forming) | H(+) + CoA + (3S)-3-hydroxy-3-methylglutaryl-CoA(5-) ⇌ acetoacetyl-CoA(4-) + H2O + acetyl-CoA(4-) | intracellular | 2.3.3.10, 4.1.3.5 | SPNINV200_15490 | -
(R)-Mevalonate:NAD+ oxidoreductase (CoA-acetylating) | 2 H(+) + 2 NADH(2-) + (3S)-3-hydroxy-3-methylglutaryl-CoA(5-) ⇌ CoA + (R)-mevalonate + 2 NAD(+) | intracellular | 1.1.1.88 | SPNINV200_15480 | -
ATP:(R)-mevalonate 5-phosphotransferase | H(+) + (R)-5-phosphonatomevalonate(3-) + ADP ⇌ ATP + (R)-mevalonate | intracellular | 2.7.1.36 | SPNINV200_03430 | -
(R)-Mevalonate:NADP+ oxidoreductase (CoA acylating) | 2 H(+) + (3S)-3-hydroxy-3-methylglutaryl-CoA(5-) + 2 NADPH ⇌ CoA + (R)-mevalonate + 2 NADP(+) | intracellular | 1.1.1.34 | SPNINV200_15480 | -
Isopentenyl-diphosphate delta3-delta2-isomerase | Dimethylallyl diphosphate ⇌ Isopentenyl diphosphate | intracellular | 5.3.3.2 | SPNINV200_03460 | -
ATP:(R)-5-diphosphomevalonate carboxy-lyase (adding ATP; isopentenyl-diphosphate-forming) | H(+) + CO(2) + ADP + Isopentenyl diphosphate + phosphate ⇌ ATP + (R)-Mevalonate-5-diphosphate | intracellular | 4.1.1.33 | SPNINV200_03440 | -
ATP:(R)-5-phosphomevalonate phosphotransferase | (R)-Mevalonate-5-diphosphate + ADP ⇌ H(+) + ATP + (R)-5-phosphonatomevalonate(3-) | intracellular | 2.7.4.2 | SPNINV200_03450 | -
GPPSYN-RXN | Dimethylallyl diphosphate + Isopentenyl diphosphate ⇌ Geranyl diphosphate + diphosphate(3-) | intracellular | 2.5.1.1, 2.5.1.10, 2.5.1.29 | SPNINV200_10260 | -
Geranyl-diphosphate:isopentenyl-diphosphate geranyltrans-transferase | Geranyl diphosphate + Isopentenyl diphosphate ⇌ diphosphate(3-) + Farnesyl diphosphate | intracellular | 2.5.1.1, 2.5.1.10, 2.5.1.29 | SPNINV200_10260 | -
(2E,6E)-farnesyl-diphosphate:isopentenyl-diphosphate cistransferase (adding 8 isopentenyl units) | Farnesyl diphosphate + 8 Isopentenyl diphosphate ⇌ 8 diphosphate(3-) + Undecaprenyl diphosphate | intracellular | 2.5.1.31 | SPNINV200_02420 | -
CTP: 2-C-Methyl-D-erythritol 4-phosphate cytidylyltransferase | H(+) + diphosphate(3-) + 4-CDP-2-C-methyl-D-erythritol(2-) ⇌ H(+) + 2-C-methyl-D-erythritol 4-phosphate(2-) + CTP(3-) | intracellular | 2.7.7.60 | SPNINV200_11600 | -
trans,trans-Farnesyl-diphosphate:isopentenyl-diphosphate farnesyltranstransferase | Farnesyl diphosphate + Isopentenyl diphosphate ⇌ diphosphate(3-) + Geranylgeranyl diphosphate | intracellular | 2.5.1.29 | SPNINV200_10260 | -